One subsystem of Path2Models BMID000000141370, a genome-scale metabolic model of Roseiflexus castenholzii (strain DSM 13941 / HLO8): 61 reactions and 71 genes.
The model assigns no subsystems; reactions are grouped by the KEGG pathway of their KEGG reaction, so a group may be only a fragment of its pathway. Arrows are two-way because the pipeline did not curate directions.

- UDP + ADP <=> ATP + UMP(2-) in the intracellular. ATP:UMP phosphotransferase (EC 2.7.4.14, 2.7.4.22, 2.7.4.25, 2.7.4.4), encoded by Rcas_3927 or Rcas_0862 or MetaCyc_GH89_3977_MONOMER or MetaCyc_GH89_4114_MONOMER or MetaCyc_GH89_872_MONOMER.
- uracil + 5-phosphoribosyl diphosphate <=> diphosphate(3-) + UMP(2-) in the intracellular. UMP:diphosphate phospho-alpha-D-ribosyltransferase (EC 2.4.2.9), encoded by Rcas_2433 or Rcas_4070 or MetaCyc_GH89_4125_MONOMER or MetaCyc_GH89_2458_MONOMER.
- orotate + 5-phosphoribosyl diphosphate <=> diphosphate(3-) + orotidine 5'-phosphate(3-) in the intracellular. Orotidine-5'-phosphate:diphosphate phospho-alpha-D-ribosyl-transferase (EC 2.4.2.10), encoded by Rcas_1987 or MetaCyc_GH89_2009_MONOMER.
- H(+) + orotidine 5'-phosphate(3-) <=> CO(2) + UMP(2-) in the intracellular. orotidine-5'-phosphate carboxy-lyase (UMP-forming) (EC 4.1.1.23), encoded by Rcas_4349 or MetaCyc_GH89_4406_MONOMER.
- 2 H(+) + H2O + N-carbamoyl-beta-alaninate <=> CO(2) + beta-alanine zwitterion + NH4(+) in the intracellular. N-Carbamoyl-beta-alanine amidohydrolase (EC 3.5.1.6), no gene assigned.
- H(+) + H2O + CTP(3-) <=> UTP (3-) + NH4(+) in the intracellular. CTP aminohydrolase (EC 3.5.4.13), encoded by Rcas_0432.
- 2 H(+) + CTP(3-) + ADP + phosphate <=> UTP (3-) + NH4(+) + ATP in the intracellular. UTP:ammonia ligase (ADP-forming) (EC 6.3.4.2), encoded by Rcas_2963.
- H(+) + H2O + cytidine <=> NH4(+) + uridine in the intracellular. Cytidine aminohydrolase (EC 3.5.4.5), encoded by Rcas_0739 or MetaCyc_GH89_749_MONOMER.
- H(+) + H2O + dCTP(3-) <=> NH4(+) + dUTP(3-) in the intracellular. dCTP aminohydrolase (EC 3.5.4.13, 3.5.4.14), encoded by Rcas_0432 or MetaCyc_GH89_439_MONOMER.
- H(+) + ATP + dUDP <=> dUTP(3-) + ADP in the intracellular. ATP:dUDP phosphotransferase (EC 2.7.4.6), encoded by Rcas_0034 or MetaCyc_GH89_35_MONOMER.
- H2O + dUTP(3-) <=> H(+) + diphosphate(3-) + dUMP in the intracellular. dUTP nucleotidohydrolase (EC 3.6.1.19, 3.6.1.23), encoded by Rcas_4061 or MetaCyc_GH89_439_MONOMER.
- dUDP + ADP <=> dUMP + ATP in the intracellular. ATP:dUMP phosphotransferase (EC 2.7.4.14, 2.7.4.22, 2.7.4.25, 2.7.4.4, 2.7.4.9, 2.7.4.-), encoded by Rcas_3720.
- H(+) + dUMP + ADP <=> ATP + 2'-deoxyuridine in the intracellular. ATP:deoxyuridine 5'-phosphotransferase (EC 2.7.1.21, 2.7.1.76), encoded by Rcas_1079 or MetaCyc_GH89_1089_MONOMER.
- H(+) + H2O + 2'-deoxycytidine <=> NH4(+) + 2'-deoxyuridine in the intracellular. Deoxycytidine aminohydrolase (EC 3.5.4.14, 3.5.4.5), encoded by Rcas_0739.
- 2'-deoxyuridine + phosphate <=> uracil + 2-deoxy-alpha-D-ribose 1-phosphate(2-) in the intracellular. deoxyuridine:orthophosphate 2-deoxy-D-ribosyltransferase (EC 2.4.2.1, 2.4.2.2, 2.4.2.23, 2.4.2.4), encoded by Rcas_1655.
- thymidine + phosphate <=> thymine + 2-deoxy-alpha-D-ribose 1-phosphate(2-) in the intracellular. thymidine:phosphate deoxy-alpha-D-ribosyltransferase (EC 2.4.2.2, 2.4.2.4), no gene assigned.
- H(+) + thymine + NADPH <=> NADP(+) + 5,6-dihydrothymine in the intracellular. 5,6-Dihydrothymine:NADP+ oxidoreductase (EC 1.3.1.2), no gene assigned.
- H2O + 5,6-dihydrothymine <=> H(+) + 3-ureido-isobutyrate in the intracellular. 5,6-Dihydrothymine amidohydrolase (EC 3.5.2.2), encoded by MetaCyc_GH89_3562_MONOMER.
- H(+) + thioredoxin disulfide + NADPH <=> thioredoxin + NADP(+) in the intracellular. NADPH:oxidized-thioredoxin oxidoreductase (EC 1.6.4.5, 1.8.1.9), encoded by Rcas_0680.
- H(+) + 3-oxopropanoate + NADPH <=> NADP(+) + 3-hydroxypropanoate in the intracellular. 3-hydroxypropionate:NADP+ oxidoreductase (EC 1.1.1.-, 1.1.1.298), encoded by Rcas_2929.
- H(+) + (6R)-5,10-methylenetetrahydrofolate + dUMP + NADPH <=> dTMP + NADP(+) + (6S)-5,6,7,8-tetrahydrofolate in the intracellular. 5,10-methylenetetrahydrofolate,NADPH:dUMP C-methyltransferase (EC 2.1.1.148), encoded by MetaCyc_GH89_1588_MONOMER.
- dTDP + ADP <=> dTMP + ATP in the intracellular. ATP:dTMP phosphotransferase (EC 2.7.4.12, 2.7.4.9), encoded by Rcas_3720 or MetaCyc_GH89_3766_MONOMER.
- H2O + dTMP <=> thymidine + phosphate in the intracellular. Thymidylate 5'-phosphohydrolase (EC 3.1.3.35, 3.1.3.5), encoded by Rcas_1226.
- H(+) + dTMP + ADP <=> ATP + thymidine in the intracellular. ATP:thymidine 5'-phosphotransferase (EC 2.7.1.21), encoded by Rcas_1079 or MetaCyc_GH89_1089_MONOMER.
- (6R)-5,10-methylenetetrahydrofolate + dUMP <=> dTMP + dihydrofolate(2-) in the intracellular. 5,10-Methylenetetrahydrofolate:dUMP C-methyltransferase (EC 2.1.1.45), no gene assigned.
- H(+) + uracil + NADPH <=> NADP(+) + 5,6-dihydrouracil in the intracellular. 5,6-Dihydrouracil:NADP+ oxidoreductase (EC 1.3.1.1, 1.3.1.2), no gene assigned.
- H2O + 5,6-dihydrouracil <=> H(+) + N-carbamoyl-beta-alaninate in the intracellular. 5,6-Dihydrouracil amidohydrolase (EC 3.5.2.2), encoded by MetaCyc_GH89_3562_MONOMER.
- thioredoxin + UDP <=> thioredoxin disulfide + H2O + dUDP in the intracellular. 2'-Deoxyuridine 5'-diphosphate:oxidized-thioredoxin 2'-oxidoreductase (EC 1.17.4.1), encoded by Rcas_0124 or Rcas_3780.
- thioredoxin + CDP <=> thioredoxin disulfide + H2O + dCDP in the intracellular. 2'-Deoxycytidine diphosphate:oxidized-thioredoxin 2'-oxidoreductase (EC 1.17.4.1), encoded by Rcas_0124 or Rcas_3780 or MetaCyc_GH89_3826_MONOMER.
- H(+) + ATP + dCDP <=> dCTP(3-) + ADP in the intracellular. ATP:dCDP phosphotransferase (EC 2.7.4.6), encoded by Rcas_0034 or MetaCyc_GH89_35_MONOMER.
- diphosphate(3-) + DNA <=> dCTP(3-) + DNA in the intracellular. Deoxycytidine triphosphate:DNA deoxynucleotidyltransferase (DNA-directed) (EC 2.7.7.7), encoded by Rcas_0198 or Rcas_0749 or Rcas_1512 or Rcas_1545 or Rcas_2293 or Rcas_3192 or Rcas_3933 or Rcas_4275.
- diphosphate(3-) + DNA <=> dTTP(3-) + DNA in the intracellular. deoxythymidine triphosphate:DNA deoxynucleotidyltransferase (DNA-directed) (EC 2.7.7.7), encoded by Rcas_0198 or Rcas_0749 or Rcas_1512 or Rcas_1545 or Rcas_2293 or Rcas_3192 or Rcas_3933 or Rcas_4275.
- H(+) + dTDP + ATP <=> dTTP(3-) + ADP in the intracellular. ATP:dTDP phosphotransferase (EC 2.7.4.6), encoded by Rcas_0034 or MetaCyc_GH89_35_MONOMER.
- dCDP + ADP <=> dCMP(2-) + ATP in the intracellular. ATP:dCMP phosphotransferase (EC 2.7.4.14, 2.7.4.25, 2.7.4.-), encoded by Rcas_0862 or MetaCyc_GH89_872_MONOMER.
- H2O + dCMP(2-) <=> 2'-deoxycytidine + phosphate in the intracellular. 2'-Deoxycytidine 5'-monophosphate phosphohydrolase (EC 3.1.3.-, 3.1.3.5), encoded by Rcas_1226.
- H2O + dCDP <=> H(+) + dCMP(2-) + phosphate in the intracellular. dCDP nucleotidohydrolase (EC 3.6.1.12, 3.6.1.15, 3.6.1.19, 3.6.1.6, 3.6.1.9), encoded by Rcas_0862.
- H(+) + H2O + dCMP(2-) <=> NH4(+) + dUMP in the intracellular. dCMP aminohydrolase (EC 3.5.4.12, 3.5.4.14), encoded by MetaCyc_GH89_2711_MONOMER.
- H(+) + H2O + cytosine <=> NH4(+) + uracil in the intracellular. Cytosine aminohydrolase (EC 3.5.4.1), no gene assigned.
- uridine + phosphate <=> uracil + alpha-D-ribose 1-phosphate(2-) in the intracellular. Uridine:phosphate alpha-D-ribosyltransferase (EC 2.4.2.2, 2.4.2.3), encoded by Rcas_2333.
- H2O + pseudouridine 5'-phosphate(2-) <=> uracil + D-ribose 5-phosphate in the intracellular. uracil hydro-lyase (adding D-ribose 5-phosphate;pseudouridine-5'-phosphate-forming) (EC 3.2.-.-, 4.2.1.70), encoded by Rcas_3582.
- diphosphate(3-) + A 3'-phosphopolynucleotide <=> UTP (3-) + A 3'-phosphopolynucleotide in the intracellular. UTP:RNA uridylyltransferase (EC 2.7.7.48, 2.7.7.52, 2.7.7.6), encoded by Rcas_1597 or Rcas_1598 or Rcas_3999.
- UDP + A 3'-phosphopolynucleotide <=> A 3'-phosphopolynucleotide + phosphate in the intracellular. polyribonucleotide:phosphate uridylyltransferase (EC 2.7.7.8), encoded by Rcas_3588.
- A 3'-phosphopolynucleotide + CTP(3-) <=> diphosphate(3-) + A 3'-phosphopolynucleotide in the intracellular. CTP:RNA cytidylyltransferase (DNA-directed) (EC 2.7.7.48, 2.7.7.6), encoded by Rcas_1597 or Rcas_1598 or Rcas_3999.
- CDP + A 3'-phosphopolynucleotide <=> A 3'-phosphopolynucleotide + phosphate in the intracellular. polyribonucleotide:phosphate cytidylyltransferase (EC 2.7.7.8), encoded by Rcas_3588.
- H(+) + diphosphate(3-) + UMP(2-) <=> UTP (3-) + H2O in the intracellular. Uridine triphosphate pyrophosphohydrolase (EC 3.1.3.31, 3.1.4.1, 3.6.1.19, 3.6.1.23, 3.6.1.8, 3.6.1.9), encoded by Rcas_4061.
- H(+) + UDP + ATP <=> UTP (3-) + ADP in the intracellular. ATP:UDP phosphotransferase (EC 2.7.4.6), encoded by Rcas_0034.
- 2 H(+) + CTP(3-) + ADP + L-glutamate + phosphate <=> UTP (3-) + H2O + ATP + L-glutamine zwitterion in the intracellular. UTP:L-glutamine amido-ligase (ADP-forming) (EC 6.3.4.2), encoded by Rcas_2963 or MetaCyc_GH89_2998_MONOMER.
- H2O + 2 ATP + L-glutamine zwitterion + bicarbonate <=> 2 H(+) + carbamoyl phosphate(2-) + 2 ADP + L-glutamate + phosphate in the intracellular. hydrogen-carbonate:L-glutamine amido-ligase (ADP-forming, carbamate-phosphorylating) (EC 6.3.5.5), encoded by Rcas_3357 or Rcas_3359 or MetaCyc_GH89_989_MONOMER or MetaCyc_GH89_2915_MONOMER or MetaCyc_GH89_2989_MONOMER or MetaCyc_GH89_3400_MONOMER or MetaCyc_GH89_3402_MONOMER.
- H(+) + N-carbamoyl-L-aspartate(2-) + phosphate <=> carbamoyl phosphate(2-) + L-aspartate(1-) in the intracellular. carbamoyl-phosphate:L-aspartate carbamoyltransferase (EC 2.1.3.2), encoded by Rcas_2434 or MetaCyc_GH89_2459_MONOMER.
- H2O + UMP(2-) <=> uridine + phosphate in the intracellular. Uridine 5'-monophosphate phosphohydrolase (EC 3.1.3.1, 3.1.3.2, 3.1.3.25, 3.1.3.31, 3.1.3.5, 3.1.4.16), encoded by Rcas_1226.
- H(+) + uridine + GTP <=> H(+) + GDP(2-) + UMP(2-) in the intracellular. GTP:uridine 5'-phosphotransferase (EC 2.7.1.48), no gene assigned.
- H(+) + cytidine + GTP <=> H(+) + GDP(2-) + CMP in the intracellular. GTP:cytidine 5'-phosphotransferase (EC 2.7.1.-, 2.7.1.48), no gene assigned.
- H(+) + ADP + UMP(2-) <=> uridine + ATP in the intracellular. ATP:uridine 5'-phosphotransferase (EC 2.7.1.48), no gene assigned.
- orotate + succinate(2-) <=> (S)-dihydroorotate + fumarate(2-) in the intracellular. (S)-dihydroorotate:fumarate oxidoreductase (EC 1.3.98.1), encoded by Rcas_2064 or Rcas_2437 or Rcas_4448 or MetaCyc_GH89_2088_MONOMER or MetaCyc_GH89_4505_MONOMER or MetaCyc_GH89_2462_MONOMER.
- H2O + (S)-dihydroorotate <=> H(+) + N-carbamoyl-L-aspartate(2-) in the intracellular. (S)-dihydroorotate amidohydrolase (EC 3.5.2.3), encoded by Rcas_0916 or Rcas_1848 or Rcas_2435 or MetaCyc_GH89_926_MONOMER or MetaCyc_GH89_1870_MONOMER or MetaCyc_GH89_2460_MONOMER.
- orotate + a quinol <=> a quinone + (S)-dihydroorotate in the intracellular. (S)-dihydroorotate:quinone oxidoreductase (EC 1.3.5.2), encoded by Rcas_2064 or Rcas_2437 or Rcas_4448.
- H(+) + NADH(2-) + orotate <=> (S)-dihydroorotate + NAD(+) in the intracellular. (S)-dihydroorotate:NAD+ oxidoreductase (EC 1.3.1.14, 1.3.3.2, 1.3.99.11), encoded by Rcas_2064 or Rcas_2437 or Rcas_4448 or MetaCyc_GH89_2088_MONOMER or MetaCyc_GH89_4505_MONOMER.
- H(+) + CDP + ATP <=> CTP(3-) + ADP in the intracellular. ATP:CDP phosphotransferase (EC 2.7.4.3, 2.7.4.6), encoded by Rcas_0034 or MetaCyc_GH89_35_MONOMER.
- CDP + ADP <=> ATP + CMP in the intracellular. ATP:CMP phosphotransferase (EC 2.7.4.14, 2.7.4.25, 2.7.4.3), encoded by Rcas_0862 or MetaCyc_GH89_872_MONOMER.
- H2O + CMP <=> cytidine + phosphate in the intracellular. Cytidine-5'-monophosphate phosphohydrolase (EC 3.1.3.1, 3.1.3.2, 3.1.3.5), encoded by Rcas_1226.
- H(+) + CMP + ADP <=> ATP + cytidine in the intracellular. ATP:cytidine 5'-phosphotransferase (EC 2.7.1.-, 2.7.1.48, 2.7.1.76), no gene assigned.

Genes: Rcas_0124, Rcas_3780, Rcas_3927, Rcas_0862, MetaCyc_GH89_3977_MONOMER, MetaCyc_GH89_4114_MONOMER, MetaCyc_GH89_872_MONOMER, Rcas_3357, Rcas_3359, MetaCyc_GH89_989_MONOMER, MetaCyc_GH89_2915_MONOMER, MetaCyc_GH89_2989_MONOMER, MetaCyc_GH89_3400_MONOMER, MetaCyc_GH89_3402_MONOMER, Rcas_2434, MetaCyc_GH89_2459_MONOMER, Rcas_0916, Rcas_1848, Rcas_2435, MetaCyc_GH89_926_MONOMER, MetaCyc_GH89_1870_MONOMER, MetaCyc_GH89_2460_MONOMER, Rcas_2064, Rcas_2437, Rcas_4448, MetaCyc_GH89_2088_MONOMER, MetaCyc_GH89_4505_MONOMER, MetaCyc_GH89_2462_MONOMER, Rcas_1987, MetaCyc_GH89_2009_MONOMER, Rcas_3588, Rcas_1597, Rcas_1598, Rcas_3999, Rcas_0034, Rcas_0432, Rcas_2963, MetaCyc_GH89_2998_MONOMER, Rcas_2433, Rcas_4070, MetaCyc_GH89_4125_MONOMER, MetaCyc_GH89_2458_MONOMER, Rcas_1226, Rcas_2333, MetaCyc_GH89_35_MONOMER, Rcas_0739, MetaCyc_GH89_749_MONOMER, Rcas_0680, MetaCyc_GH89_3826_MONOMER, MetaCyc_GH89_439_MONOMER, Rcas_0198, Rcas_0749, Rcas_1512, Rcas_1545, Rcas_2293, Rcas_3192, Rcas_3933, Rcas_4275, Rcas_3720, Rcas_1079, MetaCyc_GH89_1089_MONOMER, Rcas_1655, MetaCyc_GH89_3766_MONOMER, Rcas_4349, MetaCyc_GH89_4406_MONOMER, Rcas_4061, Rcas_3582, Rcas_2929, MetaCyc_GH89_3562_MONOMER, MetaCyc_GH89_2711_MONOMER, MetaCyc_GH89_1588_MONOMER

Subsystem: Pyrimidine metabolism